Bacteroides_34 (cgj-tang/MAMBO_MCMC_run): Riboflavin metabolism
Organism: an organism or community that the file does not name
9 reactions and 6 genes.
The model file names no subsystems; reactions are grouped by the subsystem or pathway that their identifiers have in BiGG, VMH, KEGG or MetaCyc, so a group may be only a fragment of its pathway.

reaction | equation | compartment | EC | gene rule | PMID
5-amino-6-(5-phosphoribitylamino)uracil:NADP+ 1'-oxidoreductase | NADP + 5-Amino-6--5-phosphoribitylaminouracil <-> NADPH + H+ + 5-Amino-6--5-phosphoribosylaminouracil | cytosol_0 | 1.1.1.193 | kb|g.2291.peg.1886 | -
GTP 7,8-8,9-dihydrolase (pyrophosphate-forming) | 3 H2O + GTP -> PPi + Formate + H+ + 2,5-Diamino-6-(5'-phosphoribosylamino)-4-pyrimidineone | cytosol_0 | 3.5.4.25 | kb|g.2291.peg.918 | -
2,5-Diamino-6-hydroxy-4-(5-phosphoribosylamino)-pyrimidine | H2O + H+ + 2,5-Diamino-6-(5'-phosphoribosylamino)-4-pyrimidineone -> NH3 + 5-Amino-6--5-phosphoribosylaminouracil | cytosol_0 | 3.5.4.26 | (kb|g.2291.peg.1886) and (kb|g.2291.peg.1886) | -
3,4-Dihydroxy-2-butanone 4-phosphate synthase | D-Ribulose5-phosphate -> Formate + H+ + 3-4-dihydroxy-2-butanone4-phosphate | cytosol_0 | 4.1.99.12 | (kb|g.2291.peg.918) and ((kb|g.2291.peg.2664) or (kb|g.2291.peg.918)) | -
6,7-Dimethyl-8-(1-D-ribityl)lumazine:6,7-dimethyl-8-(1-D-ribityl) | 4--1-D-Ribitylamino-5-aminouracil + 3-4-dihydroxy-2-butanone4-phosphate <-> 2 H2O + Phosphate + H+ + 6-7-Dimethyl-8--1-D-ribityllumazine | cytosol_0 | 2.5.1.78 | kb|g.2291.peg.4130 | -
6,7-Dimethyl-8-(1-D-ribityl)lumazine:6,7-dimethyl-8-(1-D-ribityl) | 2 6-7-Dimethyl-8--1-D-ribityllumazine -> Riboflavin + 4--1-D-Ribitylamino-5-aminouracil | cytosol_0 | 2.5.1.9 | kb|g.2291.peg.4462 | -
ATP:riboflavin 5'-phosphotransferase | ATP + Riboflavin <-> ADP + FMN | cytosol_0 | 2.7.1.26 | (kb|g.2291.peg.2689) and (kb|g.2291.peg.2689) | -
ATP:FMN adenylyltransferase | ATP + FMN -> PPi + FAD | cytosol_0 | 2.7.7.2 | (kb|g.2291.peg.2689) and (kb|g.2291.peg.2689) | -
pyrimidine phosphatase | H2O + 5-Amino-6--5-phosphoribitylaminouracil -> Phosphate + H+ + 4--1-D-Ribitylamino-5-aminouracil | cytosol_0 | 3.1.3.-, 3.1.3.104 | unknown gene | -